One subsystem of Path2Models BMID000000140909, a genome-scale metabolic model of Pseudomonas aeruginosa (strain ATCC 15692 / PAO1 / 1C / PRS 101 / LMG 12228): 1 reaction and 5 genes.
The model assigns no subsystems; reactions are grouped by the KEGG pathway of their KEGG reaction, so a group may be only a fragment of its pathway. Arrows are two-way because the pipeline did not curate directions.

1. Acetyl-CoA:carbon-dioxide ligase (ADP-forming), EC 6.4.1.2
   H(+) + malonyl-CoA(5-) + ADP + phosphate ⇌ acetyl-CoA(4-) + ATP + bicarbonate  (intracellular)
   Genes: PA0494 or accD or accA or accB or accC

Genes: PA0494, accD, accA, accB, accC

Subsystem: Tetracycline biosynthesis